Organism: Bos taurus
Category: Metabolite Pathway / Metabolic
Propagated by homology from SMP0032013

## Reactions among these elements
1. Dihydroxyacetone phosphate + NADH => Glycerol 3-phosphate + NAD; catalysed by Glycerol-3-phosphate dehydrogenase [NAD(+)], cytoplasmic (GPD1)
2. Decanoyl-CoA + Glycerol 3-phosphate => Coenzyme A + LysoPA(10:0/0:0); catalysed by Glycerol-3-phosphate acyltransferase (GNPAT), glycerol-3-phosphate acyltransferase
3. LysoPA(10:0/0:0) + Anteisoheneicosanoyl-CoA => Coenzyme A + PA(10:0/a-21:0); catalysed by 1-Acyl-sn-glycerol-3-phosphate acyltransferase (AGPAT1)
4. PA(10:0/a-21:0) + Water => DG(10:0/a-21:0/0:0) + Phosphate; catalysed by Phosphatidate phosphatase

## Proteins
Glycerol-3-phosphate dehydrogenase [NAD(+)], cytoplasmic (GPD1, Q5EA88)

## Metabolites
Anteisoheneicosanoyl-CoA; Coenzyme A; Decanoyl-CoA; DG(10:0/a-21:0/0:0); Dihydroxyacetone phosphate; Glycerol 3-phosphate; Hydrogen Ion; LysoPA(10:0/0:0); NAD; NADH; PA(10:0/a-21:0); Phosphate; TG(10:0/a-21:0/16:0); Water

## Summary
A triglyceride (TG, triacylglycerol, TAG, or triacylglyceride) is an ester derived from glycerol and three fatty acids. Triglycerides are the main constituents of body fat in humans and other animals, as well as vegetable fat. They are also present in the blood to enable the bidirectional transference of adipose fat and blood glucose from the liver, and are a major component of human skin oils. (Wikipedia) De novo biosynthesis of triglycerides is also known as the phosphatidic acid pathway, and it is mainly associated with the liver and adipose tissue. All membrane-localized enzymes are coloured dark green in the image. First, dihydroxyacetone phosphate (or glycerone phosphate) from glycolysis is used by the cytosolic enzyme glycerol-3-phosphate dehydrogenase [NAD(+)] to synthesize sn-glycerol 3-phosphate. Second, the mitochondrial outer membrane enzyme glycerol-3-phosphate acyltransferase esterifies an acyl-group to the sn-1 position of sn-glycerol 3-phosphate to form 1-acyl-sn-glycerol 3-phosphate (lysophosphatidic acid or LPA). The next three steps are localized to the endoplasmic reticulum membrane. The enzyme 1-acyl-sn-glycerol-3-phosphate acyltransferase converts LPA into phosphatidic acid (1,2-diacyl-sn-glycerol 3-phosphate) by esterifying an acyl-group to the sn-2 position of the glycerol backbone. Next, magnesium-dependent phosphatidate phosphatase catalyzes the conversion of phosphatidic acid into diacylglycerol. Last, the enzyme diacylglycerol O-acyltransferase synthesizes triacylglycerol from diacylglycerol and a fatty acyl-CoA.

## References
PMID 16305752, PMID 16276094, PMID 11860120, PMID 19393038, PMID 11827942, PMID 12077321

Pathway: De Novo Triacylglycerol Biosynthesis TG(10:0/a-21:0/16:0) (SMP0158796)